Phenylalanine, tyrosine and tryptophan biosynthesis in an organism or community that the file does not name
Subsystem of TBepi2754_SEED_model (celawson87/reverseEcology), a genome-scale metabolic model of an organism or community that the file does not name. It holds 16 reactions and 15 genes.
The model file names no subsystems; reactions are grouped by the subsystem or pathway that their identifiers have in BiGG, VMH, KEGG or MetaCyc, so a group may be only a fragment of its pathway.

reaction | equation | compartment | EC | gene rule | PMID
rxn01332_c0: Phosphoenolpyruvate:D-erythrose-4-phosphate | D-Erythrose4-phosphate + H2O + Phosphoenolpyruvate → DAHP + H+ + Phosphate | cytosol_0 | 2.5.1.54 | unknown genes and kb|g.261652.CDS.1010 | -
rxn02212_c0: 2-Dehydro-3-deoxy-D-arabino-heptonate 7-phosphate phosphate-lyase | DAHP → H+ + 5-Dehydroquinate + Phosphate | cytosol_0 | 4.6.1.3 | kb|g.261652.CDS.138 | -
rxn02213_c0: 3-Dehydroquinate hydro-lyase | 5-Dehydroquinate → H2O + 3-Dehydroshikimate | cytosol_0 | 4.2.1.10 | kb|g.261652.CDS.137 | -
rxn01740_c0: Shikimate:NADP+ 5-oxidoreductase | NADP + Shikimate ⇌ H+ + 3-Dehydroshikimate + NADPH | cytosol_0 | 1.1.1.25 | kb|g.261652.CDS.141 | -
rxn00525_c0: L-arogenate:NAD+ oxidoreductase | Pretyrosine + NAD → CO2 + NADH + L-Tyrosine | cytosol_0 | 1.3.1.79 | kb|g.261652.CDS.82 | -
rxn02507_c0: 1-(2-Carboxyphenylamino)-1-deoxy-D-ribulose-5-phosphate | H+ + 1-(2-carboxyphenylamino)-1-deoxyribulose 5-phosphate → Indoleglycerol phosphate + H2O + CO2 | cytosol_0 | 4.1.1.48 | kb|g.261652.CDS.280 | -
rxn01682_c0: (1S,2R)-1-C-(indol-3-yl)glycerol 3-phosphate | Indoleglycerol phosphate ⇌ Glyceraldehyde3-phosphate + indol | cytosol_0 | 4.2.1.20 | kb|g.261652.CDS.282 and kb|g.261652.CDS.281 | -
rxn00474_c0: L-Serine hydro-lyase (adding indoleglycerol-phosphate) | indol + L-Serine → L-Tryptophan + H2O | cytosol_0 | 4.2.1.20 | kb|g.261652.CDS.282 and kb|g.261652.CDS.281 | -
rxn00526_c0: L-arogenate:NAD+ oxidoreductase | NADP + Pretyrosine → CO2 + L-Tyrosine + NADPH | cytosol_0 | 1.3.1.79 | kb|g.261652.CDS.82 | -
rxn02476_c0: Phosphoenolpyruvate:3-phosphoshikimate | 3-phosphoshikimate + Phosphoenolpyruvate ⇌ 5-O--1-Carboxyvinyl-3-phosphoshikimate + H+ + Phosphate | cytosol_0 | 2.5.1.19 | kb|g.261652.CDS.652 | -
rxn01255_c0: 5-O-(1-Carboxyvinyl)-3-phosphoshikimate phosphate-lyase | 5-O--1-Carboxyvinyl-3-phosphoshikimate → H+ + Phosphate + Chorismate | cytosol_0 | 4.2.3.5 | kb|g.261652.CDS.140 | -
rxn00726_c0: Chorismate pyruvate-lyase (amino-accepting) | NH3 + Chorismate → H+ + Pyruvate + H2O + Anthranilate | cytosol_0 | 4.1.3.27 | kb|g.261652.CDS.373 and kb|g.261652.CDS.278 | -
rxn00791_c0: N-(5-Phospho-D-ribosyl)anthranilate:pyrophosphate | Anthranilate + PRPP → N-5-phosphoribosyl-anthranilate + PPi | cytosol_0 | 2.4.2.18 | kb|g.261652.CDS.1242 | -
rxn00727_c0: Chorismate pyruvate-lyase (amino-accepting) | L-Glutamine + Chorismate → H+ + Pyruvate + L-Glutamate + Anthranilate | cytosol_0 | 4.1.3.27 | kb|g.261652.CDS.373 and kb|g.261652.CDS.278 | -
rxn01256_c0: Chorismate pyruvatemutase | Chorismate → Prephenate | cytosol_0 | 5.4.99.5 | kb|g.261652.CDS.81 | -
rxn01000_c0: Prephenate hydro-lyase (decarboxylating) | Prephenate + H+ → H2O + CO2 + Phenylpyruvate | cytosol_0 | 4.2.1.91 | kb|g.261652.CDS.376 | -

Genes: kb|g.261652.CDS.138, kb|g.261652.CDS.1010, kb|g.261652.CDS.82, kb|g.261652.CDS.282, kb|g.261652.CDS.281, kb|g.261652.CDS.280, kb|g.261652.CDS.137, kb|g.261652.CDS.376, kb|g.261652.CDS.373, kb|g.261652.CDS.278, kb|g.261652.CDS.140, kb|g.261652.CDS.652, kb|g.261652.CDS.81, kb|g.261652.CDS.141, kb|g.261652.CDS.1242